Pyrimidine catabolism in Escherichia coli 97 0007
Subsystem of AGORA2 Escherichia coli 97 0007, a genome-scale metabolic model of Escherichia coli 97 0007, version 2.01. It holds 16 reactions and 18 genes.

- 2-Deoxy-5-hydroxymethylcytidine-5-diphosphate + ATP ⇌ 2-Deoxy-5-hydroxymethylcytidine-5-triphosphate + ADP in the cytosol. ATP:2-deoxy-5-hydroxymethylcytidine-5-diphosphate phosphotransferase, encoded by WP_000963837.1.
- cytosine + H2O + H+ → Ammonium + uracil in the cytosol. Cytosine Deaminase (EC 3.5.4.1), encoded by BD66_RS21135 or WP_001301830.1.
- phosphate + Uridine ⇌ alpha-D-Ribose 1-phosphate + uracil in the cytosol. Pyrimidine-Nucleoside Phosphorylase (Uracil) (EC 2.4.2.2, 2.4.2.3), encoded by WP_000045180.1 or BD66_RS03065.
- dCTP + 2 H2O → dUMP + Ammonium + Diphosphate in the cytosol. dCTP aminohydrolase (dUMP-forming), encoded by WP_000553550.1 or BD66_RS11700.
- dUMP + H2O → Deoxyuridine + phosphate in the cytosol. 5-Nucleotidase (dUMP) (EC 3.1.3.5, 3.1.3.89), encoded by BD66_RS20400 or BD66_RS08900.
- 5,6-dihydrouracil + H2O → N-carbamoyl-beta-alaninate + H+ in the cytosol. Dihydropyrimidinase (5, 6-Dihydrouracil) (EC 3.5.2.2), encoded by BD66_RS01410.
- 5,6-dihydrothymine + H2O → 3-Ureidoisobutyrate + H+ in the cytosol. Dihydropyrimidinase (Dihydrothymine) (EC 3.5.2.2), encoded by BD66_RS01410.
- dUTP + H2O → dUMP + H+ + Diphosphate in the cytosol. DUTP Diphosphatase (EC 3.6.1.-, 3.6.1.23, 3.6.1.9), encoded by (WP_000976070.1 or BD66_RS04165) or (WP_001281927.1 or BD66_RS07280 or WP_001301859.1).
- 5-Methylcytosine + H2O + H+ → Ammonium + Thymine in the cytosol. 5-Methylcytosine aminohydrolase (EC 3.5.4.1), encoded by WP_001301830.1 or BD66_RS21135.
- phosphate + Thymidine ⇌ 2-Deoxy-D-ribose 1-phosphate + Thymine in the cytosol. Thymidine Phosphorylase (EC 2.4.2.2, 2.4.2.4), encoded by BD66_RS00455 or WP_000477811.1.
- H2O + UMP → phosphate + Uridine in the cytosol. 5-Nucleotidase (UMP) (EC 3.1.3.5), encoded by BD66_RS20400.
- dCMP + H2O → Deoxycytidine + phosphate in the cytosol. 5-Nucleotidase (dCMP) (EC 3.1.3.5, 3.1.3.89), encoded by BD66_RS20400.
- Deoxycytidine + H2O + H+ → Deoxyuridine + Ammonium in the cytosol. Deoxycytidine Deaminase (EC 3.5.4.5), encoded by (BD66_RS11700 or WP_000553550.1) or BD66_RS20210.
- CMP + H2O → Cytidine + phosphate in the cytosol. 5-Nucleotidase (CMP) (EC 3.1.3.5, 3.1.3.91), encoded by BD66_RS20400.
- Cytidine + H2O + H+ → Ammonium + Uridine in the cytosol. Cytidine Deaminase (EC 3.5.4.5), encoded by (WP_000553550.1 or BD66_RS11700) or BD66_RS20210.
- dTMP + H2O → phosphate + Thymidine in the cytosol. 5-Nucleotidase (dTMP) (EC 3.1.3.35, 3.1.3.5, 3.1.3.89), encoded by BD66_RS20400.

Genes: WP_000963837.1, BD66_RS21135, WP_001301830.1, WP_000553550.1, BD66_RS11700, BD66_RS20210, BD66_RS01410, WP_000976070.1, BD66_RS04165, WP_001281927.1, BD66_RS07280, WP_001301859.1, BD66_RS20400, BD66_RS08900, WP_000045180.1, BD66_RS03065, BD66_RS00455, WP_000477811.1